model (lightning-sagar/NRNB_demo): Transport, solvent extrusion
Organism: an organism or community that the file does not name
7 reactions and 10 genes.
The model file names no subsystems; reactions are grouped by the subsystem or pathway that their identifiers have in BiGG, VMH, KEGG or MetaCyc, so a group may be only a fragment of its pathway.

1. Formaldehyde extrusion pump (FALDep)
   Formaldehyde [cytosol] + H+ [periplasm] -> Formaldehyde [extracellular space] + H+ [cytosol]
   Genes: NC_000913_3_2041 and NC_000913_3_2042

2. Formaldehyde extrusion  pp (FALDtpp2)
   Formaldehyde [cytosol] + H+ [periplasm] -> Formaldehyde [periplasm] + H+ [cytosol]
   Genes: NC_000913_3_2723 or NC_000913_3_388

3. Indole transport out via proton antiport  cytosolexternal (INDOLEt5)
   H+ [periplasm] + Indole [cytosol] -> H+ [cytosol] + Indole [extracellular space]
   Genes: (NC_000913_3_2041 and NC_000913_3_2043 and NC_000913_3_2106) or (NC_000913_3_3126 and NC_000913_3_3127 and NC_000913_3_3128)

4. Indole transport out via proton antiport  periplasmexternal (INDOLEt6)
   H+ [periplasm] + Indole [periplasm] -> H+ [cytosol] + Indole [extracellular space]
   Genes: (NC_000913_3_2041 and NC_000913_3_2043 and NC_000913_3_2106) or (NC_000913_3_3126 and NC_000913_3_3127 and NC_000913_3_3128)

5. Toluene  transport out via proton antiport  cytosolexternal (TOLt5)
   H+ [periplasm] + Toluene [cytosol] -> H+ [cytosol] + Toluene [extracellular space]
   Genes: (NC_000913_3_2041 and NC_000913_3_2043 and NC_000913_3_2106) or (NC_000913_3_3126 and NC_000913_3_3127 and NC_000913_3_3128)

6. Toluene  transport out via proton antiport  cytosolperiplasm (TOLt7)
   H+ [periplasm] + Toluene [cytosol] -> H+ [cytosol] + Toluene [periplasm]
   Genes: NC_000913_3_1639

7. Toluene transport out via proton antiport  periplasmexternal (TOLt6)
   H+ [periplasm] + Toluene [periplasm] -> H+ [cytosol] + Toluene [extracellular space]
   Genes: (NC_000913_3_2041 and NC_000913_3_2043 and NC_000913_3_2106) or (NC_000913_3_3126 and NC_000913_3_3127 and NC_000913_3_3128)

Genes: NC_000913_3_2041, NC_000913_3_2042, NC_000913_3_2723, NC_000913_3_388, NC_000913_3_2043, NC_000913_3_2106, NC_000913_3_3126, NC_000913_3_3127, NC_000913_3_3128, NC_000913_3_1639